Pentose phosphate pathway in Prevotella nanceiensis DSM 19126
Subsystem of AGORA 1.03 Prevotella nanceiensis DSM 19126, a genome-scale metabolic model of Prevotella nanceiensis DSM 19126. It holds 12 reactions and 10 genes.

- ATP + 2-deoxy-D-ribose → 2-deoxy-D-ribose 5-phosphate(2-) + ADP + proton in the cytosol. Deoxyribokinase (EC 2.7.1.15), encoded by g.29667.CDS.821.
- 2-deoxy-D-ribose 5-phosphate(2-) ⇌ acetaldehyde + Glyceraldehyde 3-phosphate in the cytosol. 2-Deoxy-D-ribose-5-phosphate acetaldehyde-lyase, encoded by g.29667.CDS.1013.
- Glyceraldehyde 3-phosphate + Sedoheptulose 7-phosphate ⇌ D-Erythrose 4-phosphate + D-Fructose 6-phosphate in the cytosol. Transaldolase (EC 2.2.1.2), no gene assigned.
- Sedoheptulose 1,7-bisphosphate ⇌ Dihydroxyacetone phosphate + D-Erythrose 4-phosphate in the cytosol. Sedoheptulose 1,7-bisphosphate D-glyceraldehyde-3-phosphate-lyase (EC 4.1.2, 4.1.2.13), encoded by g.29667.CDS.1868.
- D-Erythrose 4-phosphate + D-xylulose 5-phosphate(2-) ⇌ D-Fructose 6-phosphate + Glyceraldehyde 3-phosphate in the cytosol. Transketolase (EC 2.2.1.1), encoded by 1122988.3.peg.1911.
- alpha-D-Ribose 5-phosphate + D-xylulose 5-phosphate(2-) ⇌ Glyceraldehyde 3-phosphate + Sedoheptulose 7-phosphate in the cytosol. Transketolase (EC 2.2.1.1), encoded by 1122988.3.peg.1911.
- ATP + Sedoheptulose 7-phosphate → ADP + proton + Sedoheptulose 1,7-bisphosphate in the cytosol. ATPSedoheptulose 7-phosphate 1-phosphotransferase (EC 2.7.1, 2.7.1.11), encoded by g.29667.CDS.820.
- alpha-D-Ribose 1-phosphate ⇌ alpha-D-Ribose 5-phosphate in the cytosol. Phosphopentomutase (EC 5.4.2, 5.4.2.2, 5.4.2.7), encoded by g.29667.CDS.1611.
- ATP + alpha-D-Ribose 5-phosphate ⇌ AMP + proton + 5-Phospho-alpha-D-ribose 1-diphosphate in the cytosol. Phosphoribosylpyrophosphate Synthetase (EC 2.7.6.1), encoded by g.29667.CDS.522.
- alpha-D-Ribose 5-phosphate ⇌ D-ribulose 5-phosphate(2-) in the cytosol. Ribose-5-Phosphate Isomerase (EC 5.3.1.6), encoded by 1122988.3.peg.1910.
- D-ribulose 5-phosphate(2-) ⇌ D-xylulose 5-phosphate(2-) in the cytosol. Ribulose 5-Phosphate 3-Epimerase (EC 5.1.3.1), encoded by g.29667.CDS.463 or g.29667.CDS.880.
- ATP + D-ribose → ADP + proton + alpha-D-Ribose 5-phosphate in the cytosol. Ribokinase (EC 2.7.1.15), encoded by g.29667.CDS.821.